One subsystem of 38347.3 (emmamglass/PATHGENN), a genome-scale metabolic model of Leptospira interrogans serovar Hardjo-prajitno: 33 reactions and 24 genes.
The model file names no subsystems; reactions are grouped by the subsystem or pathway that their identifiers have in BiGG, VMH, KEGG or MetaCyc, so a group may be only a fragment of its pathway.
Identifiers like spoa:EQM13_17665 are KEGG genes, often of other species, which seem to stand in for this genome's matching genes.

1. (3R)-3-Hydroxypalmitoyl-[acyl-carrier-protein]:NADP+ oxidoreductase, EC 1.1.1.100, 2.3.1.85, 2.3.1.86
   R-3-hydroxypalmitoyl-acyl-carrierprotein- + NADP + 2 H+ ⇌ NADPH + 3-oxohexadecanoyl-acp  (cytosol)
   Genes: spoa:EQM13_17665 or lil:LA_0020 or shv:AAT16_01780 or lil:LA_2324 or lil:LB_121 or wfu:AXE80_01330 or kur:ASO14_970 or dwd:DSCW_59070 or pola:BXQ17_06285 or phc:BBI08_16515 or vdi:Vdis_2463 or gsb:GSUB_07665 or lis:LIL_20102 or lil:LB_082 or ock:EXM22_00360 or lil:LA_3484

2. 3-oxoacyl-[acyl-carrier-protein] synthase, EC 2.3.1.179, 2.3.1.180, 2.3.1.41
   Myristoyl-ACP + Malonyl-acyl-carrierprotein- ⇌ 3-oxohexadecanoyl-acp + CO2 + ACP  (cytosol)
   Genes: lic:LIC_12317

3. 3-oxo-hexanoyl-[acyl-carrier protein] synthase, EC 2.3.1.179, 2.3.1.180, 2.3.1.41
   Butyryl-ACP + Malonyl-acyl-carrierprotein- ⇌ 3-Oxohexanoyl-[acp] + ACP + CO2  (cytosol)
   Genes: lic:LIC_12317

4. 3-Hydroxyhexanoyl-[Acyl-Carrier Protein] Reductase, EC 1.1.1.100, 2.3.1.85, 2.3.1.86
   D-3-Hydroxyhexanoyl-[acp] + NADP ⇌ NADPH + 3-Oxohexanoyl-[acp]  (cytosol)
   Genes: spoa:EQM13_17665 or lil:LA_0020 or shv:AAT16_01780 or lil:LA_2324 or lil:LB_121 or wfu:AXE80_01330 or kur:ASO14_970 or dwd:DSCW_59070 or pola:BXQ17_06285 or phc:BBI08_16515 or vdi:Vdis_2463 or gsb:GSUB_07665 or lis:LIL_20102 or lil:LB_082 or ock:EXM22_00360 or lil:LA_3484

5. 3-oxo-decanoyl-[acyl-carrier protein] synthase, EC 2.3.1.179, 2.3.1.180, 2.3.1.41
   Octanoyl-ACP + Malonyl-acyl-carrierprotein- ⇌ 3-oxodecanoyl-acp + CO2 + ACP  (cytosol)
   Genes: lic:LIC_12317

6. (3R)-3-Hydroxydecanoyl-[acyl-carrier-protein]:NADP+ oxidoreductase, EC 1.1.1.100, 2.3.1.85, 2.3.1.86
   (R)-3-Hydroxydecanoyl-[acyl-carrier protein] + NADP ⇌ NADPH + H+ + 3-oxodecanoyl-acp  (cytosol)
   Genes: spoa:EQM13_17665 or lil:LA_0020 or shv:AAT16_01780 or lil:LA_2324 or lil:LB_121 or wfu:AXE80_01330 or kur:ASO14_970 or dwd:DSCW_59070 or pola:BXQ17_06285 or phc:BBI08_16515 or vdi:Vdis_2463 or gsb:GSUB_07665 or lis:LIL_20102 or lil:LB_082 or ock:EXM22_00360 or lil:LA_3484

7. Beta-Ketoacyl-Acp Synthetase, EC 2.3.1.179, 2.3.1.180, 2.3.1.41
   Dodecanoyl-ACP + Malonyl-acyl-carrierprotein- ⇌ 3-oxotetradecanoyl-acp + CO2 + ACP  (cytosol)
   Genes: lic:LIC_12317

8. 3-Oxo-Meristoyl-[Acyl-Carrier Protein] Reductase, EC 1.1.1.100, 2.3.1.85, 2.3.1.86
   HMA + NADP ⇌ NADPH + 3-oxotetradecanoyl-acp  (cytosol)
   Genes: spoa:EQM13_17665 or lil:LA_0020 or shv:AAT16_01780 or lil:LA_2324 or lil:LB_121 or wfu:AXE80_01330 or kur:ASO14_970 or dwd:DSCW_59070 or pola:BXQ17_06285 or phc:BBI08_16515 or vdi:Vdis_2463 or gsb:GSUB_07665 or lis:LIL_20102 or lil:LB_082 or ock:EXM22_00360 or lil:LA_3484

9. 3-oxo-octanoyl-[acyl-carrier protein] synthase, EC 2.3.1.179, 2.3.1.180, 2.3.1.41
   Hexanoyl-ACP + H+ + Malonyl-acyl-carrierprotein- ⇌ 3-oxooctanoyl-acp + CO2 + ACP  (cytosol)
   Genes: lic:LIC_12317

10. (3R)-3-Hydroxyoctanoyl-[acyl-carrier-protein]:NADP+ oxidoreductase, EC 1.1.1.100, 2.3.1.85, 2.3.1.86
   (R)-3-Hydroxyoctanoyl-[acyl-carrier protein] + NADP ⇌ NADPH + H+ + 3-oxooctanoyl-acp  (cytosol)
   Genes: spoa:EQM13_17665 or lil:LA_0020 or shv:AAT16_01780 or lil:LA_2324 or lil:LB_121 or wfu:AXE80_01330 or kur:ASO14_970 or dwd:DSCW_59070 or pola:BXQ17_06285 or phc:BBI08_16515 or vdi:Vdis_2463 or gsb:GSUB_07665 or lis:LIL_20102 or lil:LB_082 or ock:EXM22_00360 or lil:LA_3484

11. Acetoacetyl-[Acyl-Carrier Protein] Synthase, EC 2.3.1.179, 2.3.1.180, 2.3.1.41
   Acetyl-ACP + Malonyl-acyl-carrierprotein- ⇌ Acetoacetyl-ACP + CO2 + ACP  (cytosol)
   Genes: lic:LIC_12317

12. (3R)-3-Hydroxybutanoyl-[acyl-carrier protein]:NADP+ oxidoreductase, EC 1.1.1.100, 2.3.1.85, 2.3.1.86
   (R)-3-Hydroxybutanoyl-[acyl-carrier protein] + NADP ⇌ NADPH + Acetoacetyl-ACP  (cytosol)
   Genes: spoa:EQM13_17665 or lil:LA_0020 or shv:AAT16_01780 or lil:LA_2324 or lil:LB_121 or wfu:AXE80_01330 or kur:ASO14_970 or dwd:DSCW_59070 or pola:BXQ17_06285 or phc:BBI08_16515 or vdi:Vdis_2463 or gsb:GSUB_07665 or lis:LIL_20102 or lil:LB_082 or ock:EXM22_00360 or lil:LA_3484

13. 3-oxo-dodecanoyl-[acyl-carrier protein] synthase, EC 2.3.1.179, 2.3.1.180, 2.3.1.41
   Decanoyl-ACP + Malonyl-acyl-carrierprotein- ⇌ 3-oxododecanoyl-acp + CO2 + ACP  (cytosol)
   Genes: lic:LIC_12317

14. 3-Oxo-Dodecanoyl-[Acyl-Carrier Protein] Reductase, EC 1.1.1.100, 2.3.1.85, 2.3.1.86
   D-3-Hydroxydodecanoyl-[acp] + NADP ⇌ NADPH + 3-oxododecanoyl-acp  (cytosol)
   Genes: spoa:EQM13_17665 or lil:LA_0020 or shv:AAT16_01780 or lil:LA_2324 or lkm:EFP84_19320 or lil:LB_121 or wfu:AXE80_01330 or kur:ASO14_970 or dwd:DSCW_59070 or pola:BXQ17_06285 or phc:BBI08_16515 or vdi:Vdis_2463 or gsb:GSUB_07665 or lis:LIL_20102 or lil:LB_082 or ock:EXM22_00360 or lil:LA_3484

15. 3-Oxoacyl-[Acyl-Carrier-Protein] Synthase Homolog, EC 2.3.1.-, 2.3.1.179, 2.3.1.41
   hexadecanoyl-acp + H+ + Malonyl-acyl-carrierprotein- ⇌ 3-Oxostearoyl-[acp] + CO2 + ACP  (cytosol)
   Genes: lic:LIC_12317

16. FabD, EC 2.3.1.39, 2.3.1.85, 2.3.1.86
   Malonyl-CoA + H+ + ACP ⇌ CoA + Malonyl-acyl-carrierprotein-  (cytosol)
   Genes: lkm:EFP84_19320

17. 3-oxoacyl-[acyl-carrier-protein] synthase III, beta-ketoacyl-ACP synthase III / 3-ketoacyl-acyl carrier protein synthase III (KAS III), EC 2.3.1.179, 2.3.1.180, 2.3.1.38
   Acetyl-CoA + ACP ⇌ CoA + Acetyl-ACP  (cytosol)
   Genes: lkm:EFP84_19320

18. Fatty-Acid Synthase, EC 2.3.1.85, 2.3.1.86, 4.2.1.58
   (R)-3-Hydroxyoctanoyl-[acyl-carrier protein] ⇌ H2O + (2E)-Octenoyl-[acp]  (cytosol)
   Genes: lkm:EFP84_19320

19. Enoyl-[Acyl-Carrier-Protein] Reductase (Nadph) (N-C8:0), EC 1.3.1.10, 1.3.1.39, 2.3.1.85
   (2E)-Octenoyl-[acp] + NADPH + H+ ⇌ NADP + Octanoyl-ACP  (cytosol)
   Genes: lkm:EFP84_19320

20. Fatty-Acid Synthase, EC 2.3.1.85, 2.3.1.86, 4.2.1.58
   D-3-Hydroxyhexanoyl-[acp] ⇌ (2E)-Hexenoyl-[acp] + H2O  (cytosol)
   Genes: lkm:EFP84_19320

21. Enoyl-[Acyl-Carrier-Protein] Reductase (Nadph) (N-C6:0), EC 1.3.1.10, 1.3.1.39, 2.3.1.85
   NADPH + H+ + (2E)-Hexenoyl-[acp] ⇌ NADP + Hexanoyl-ACP  (cytosol)
   Genes: lkm:EFP84_19320

22. Fatty-Acid Synthase, EC 2.3.1.85, 2.3.1.86, 4.2.1.58
   (R)-3-Hydroxydecanoyl-[acyl-carrier protein] ⇌ (2E)-Decenoyl-[acp] + H2O + H+  (cytosol)
   Genes: lkm:EFP84_19320

23. Enoyl-[Acyl-Carrier-Protein] Reductase (Nadph) (N-C10:0), EC 1.3.1.10, 2.3.1.85
   NADPH + 2 H+ + (2E)-Decenoyl-[acp] ⇌ NADP + Decanoyl-ACP  (cytosol)
   Genes: lkm:EFP84_19320

24. Crotonoyl-[Acyl-Carrier-Protein] Hydratase, EC 4.2.1.58
   (R)-3-Hydroxybutanoyl-[acyl-carrier protein] ⇌ H2O + But-2-enoyl-[acyl-carrier protein]  (cytosol)
   Genes: lkm:EFP84_19320

25. Enoyl-[Acyl-Carrier-Protein] Reductase (Nadph) (N-C4:0), EC 1.3.1.10
   But-2-enoyl-[acyl-carrier protein] + NADPH + 2 H+ ⇌ NADP + Butyryl-ACP  (cytosol)
   Genes: lkm:EFP84_19320

26. Fatty-Acid Synthase, EC 2.3.1.85, 2.3.1.86, 4.2.1.58
   D-3-Hydroxydodecanoyl-[acp] ⇌ (2E)-Dodecenoyl-[acp] + H2O  (cytosol)
   Genes: lkm:EFP84_19320

27. Enoyl-[Acyl-Carrier-Protein] Reductase (Nadph) (N-C12:0), EC 1.3.1.10, 1.3.1.39, 2.3.1.85
   NADPH + 2 H+ + (2E)-Dodecenoyl-[acp] ⇌ NADP + Dodecanoyl-ACP  (cytosol)
   Genes: lkm:EFP84_19320

28. Fatty-Acid Synthase, EC 2.3.1.85, 2.3.1.86, 4.2.1.59
   HMA ⇌ (2E)-Tetradecenoyl-[acp] + H2O  (cytosol)
   Genes: lkm:EFP84_19320

29. C-acyltransferase(decarboxylating, oxoacyl- and enoyl-reducing and, EC 1.3.1.10, 2.3.1.85
   NADP + Myristoyl-ACP ⇌ NADPH + 2 H+ + (2E)-Tetradecenoyl-[acp]  (cytosol)
   Genes: lkm:EFP84_19320

30. Fatty-Acid Synthase, EC 2.3.1.85, 2.3.1.86, 4.2.1.61
   2 H+ + R-3-hydroxypalmitoyl-acyl-carrierprotein- ⇌ H2O + (2E)-Hexadecenoyl-[acp]  (cytosol)
   Genes: lkm:EFP84_19320

31. Hexadecanoyl-[Acyl-Carrier Protein:Malonyl-Coa, EC 1.3.1.10, 2.3.1.85
   (2E)-Hexadecenoyl-[acp] + NADPH + H+ ⇌ NADP + hexadecanoyl-acp  (cytosol)
   Genes: lkm:EFP84_19320

32. Acyl-Coenzyme A Ligase, EC 6.2.1.3
   Palmitate + ATP + CoA → PPi + AMP + H+ + Palmitoyl-CoA  (cytosol)
   Genes: lic:LIC_11747 or ipo:Ilyop_2170 or lil:LB_093 or lis:LIL_10097 or lil:LA_2309

33. ACCOACr, EC 6.4.1.2
   ATP + Acetyl-CoA + H2CO3 → ADP + Phosphate + H+ + Malonyl-CoA  (cytosol)
   Genes: asip:AQUSIP_19940

Genes: lic:LIC_12317, spoa:EQM13_17665, lil:LA_0020, shv:AAT16_01780, lil:LA_2324, lil:LB_121, wfu:AXE80_01330, kur:ASO14_970, dwd:DSCW_59070, pola:BXQ17_06285, phc:BBI08_16515, vdi:Vdis_2463, gsb:GSUB_07665, lis:LIL_20102, lil:LB_082, ock:EXM22_00360, lil:LA_3484, lkm:EFP84_19320, lic:LIC_11747, ipo:Ilyop_2170, lil:LB_093, lis:LIL_10097, lil:LA_2309, asip:AQUSIP_19940

Subsystem: Fatty acid biosynthesis